Arginine and proline metabolism in an organism or community that the file does not name
Subsystem of f_prausnitzii-checkpoint (TimBlokker/Metabolic_modeling), a genome-scale metabolic model of an organism or community that the file does not name. It holds 20 reactions.
The model file names no subsystems; reactions are grouped by the subsystem or pathway that their identifiers have in BiGG, VMH, KEGG or MetaCyc, so a group may be only a fragment of its pathway.

1. acetylornithine transaminase (ACOTA), EC 2.6.1.11
   2-Oxoglutarate + N2-Acetyl-L-ornithine <=> L-Glutamate + N-Acetyl-L-glutamate 5-semialdehyde  (cytosolic)

2. N-acetyl-g-glutamyl-phosphate reductase (AGPR), EC 1.2.1.38
   NADP+ + phosphate + N-Acetyl-L-glutamate 5-semialdehyde <=> H+ + NADPH + N-Acetyl-L-glutamyl 5-phosphate  (cytosolic)

3. N-acetylglutamate synthase (ACGS), EC 2.3.1.1
   L-Glutamate + Acetyl-CoA => H+ + CoA + N-Acetyl-L-glutamate  (cytosolic)

4. acetylglutamate kinase (ACGK), EC 2.7.2.8
   ATP(4-) + N-Acetyl-L-glutamate => ADP + N-Acetyl-L-glutamyl 5-phosphate  (cytosolic)

5. glutamate 5-kinase (GLU5K), EC 2.7.2.11
   L-Glutamate + ATP(4-) => ADP + L-Glutamate 5-phosphate  (cytosolic)

6. glutamate-5-semialdehyde dehydrogenase (G5SD), EC 1.2.1.41
   H+ + NADPH + L-Glutamate 5-phosphate => NADP+ + phosphate + L-Glutamate 5-semialdehyde  (cytosolic)

7. L-glutamate 5-semialdehyde dehydratase (spontaneous) (G5SADs)
   L-Glutamate 5-semialdehyde => H2O + H+ + 1-Pyrroline-5-carboxylate  (cytosolic)

8. L-ProlineNADP+ 5-oxidoreductase (P5CRyr)
   NADP+ + L-Proline <=> 2 H+ + NADPH + 1-Pyrroline-5-carboxylate  (cytosolic)

9. aminopeptidase (pro-gly) (AMPTASEPG)
   H2O + L-Prolinylglycine => Glycine + L-Proline  (cytosolic)

10. L-ProlineNAD+ 5-oxidoreductase (PRO1x), EC 1.5.1.2, 1.5.99.8
   NAD+ + L-Proline => 2 H+ + NADH + 1-Pyrroline-5-carboxylate  (cytosolic)

11. argininosuccinate lyase (ARGSL), EC 4.3.2.1
   N(omega)-(L-Arginino)succinate <=> Fumarate + L-Arginine  (cytosolic)

12. arginine decarboxylase (ARGDC), EC 4.1.1.19
   H+ + L-Arginine => CO2 + Agmatine  (cytosolic)

13. agmatinase (AGMT), EC 3.5.3.11
   H2O + Agmatine => Putrescine + Urea  (cytosolic)

14. spermidine synthase (SPMS), EC 2.5.1.16
   Putrescine + S-Adenosylmethioninamine => H+ + 5-Methylthioadenosine + Spermidine  (cytosolic)

15. methylthioadenosine nucleosidase (MTAN), EC 3.2.2.16, 3.2.2.9
   H2O + 5-Methylthioadenosine => Adenine + 5-Methylthio-D-ribose  (cytosolic)

16. carbamoyl-phosphate synthase (glutamine-hydrolysing) (CBPS), EC 6.3.5.5
   H2O + 2 ATP(4-) + Bicarbonate + L-Glutamine => 2 H+ + L-Glutamate + phosphate + 2 ADP + Carbamoyl phosphate  (cytosolic)

17. ornithine carbamoyltransferase (OCBT), EC 2.1.3.3
   Carbamoyl phosphate + Ornithine <=> H+ + phosphate + L-Citrulline  (cytosolic)

18. L-erythro-4-Hydroxyglutamate:2-oxoglutarate aminotransferase (EHGLAT), EC 2.6.1.23
   2-Oxoglutarate + L-erythro-4-Hydroxyglutamate => L-Glutamate + 4-Hydroxy-2-oxoglutarate  (cytosolic)

19. Ornithine Decarboxylase (ORNDC), EC 4.1.1.17
   H+ + Ornithine => CO2 + Putrescine  (cytosolic)

20. Succinylglutamate desuccinylase (SGDS), EC 3.5.1.96
   H2O + N2-Succinyl-L-glutamate => L-Glutamate + Succinate  (cytosolic)